One subsystem of P. pastoris model iMT1026 v3 (ymorningrock/ferulic-acid-tolerance), a genome-scale metabolic model of Komagataella phaffii GS115: 9 reactions and 9 genes.

1. fructose-1-phosphate kinase, EC 2.7.1.56
   ATP + D-Fructose 1-phosphate => H+ + ADP + D-Fructose 1,6-bisphosphate  (cytosol)

2. mannose-1-phosphate guanylyltransferase, EC 2.7.7.13
   H+ + GTP + D-Mannose 1-phosphate => Diphosphate + GDP-D-mannose  (cytosol)
   Genes: PAS_chr2-1_0093 or PAS_chr3_0870

3. phosphomannomutase, EC 5.4.2.8
   D-Mannose 1-phosphate <=> D-Mannose 6-phosphate  (cytosol)
   Genes: PAS_chr2-2_0053

4. mannose 6-phosphate reductase
   H+ + NADPH + D-Mannose 6-phosphate => NADP + D-Mannitol 1-phosphate  (cytosol)

5. mannose-1-phosphate phosphatase
   H2O + D-Mannitol 1-phosphate => Phosphate + D-Mannitol  (cytosol)

6. mannitol dehydrogenase
   NAD+ + D-Mannitol => H+ + NADH + D-Mannose  (cytosol)

7. mannose-6-phosphate isomerase, EC 5.3.1.8
   D-Mannose 6-phosphate <=> D-Fructose 6-phosphate  (cytosol)
   Genes: PAS_chr3_1115

8. 6-phosphofructo-2-kinase, EC 2.7.1.105
   ATP + D-Fructose 6-phosphate => H+ + ADP + beta-D-Fructose 2,6-bisphosphate  (cytosol)
   Genes: PAS_chr2-1_0870 or PAS_chr2-2_0060 or PAS_chr4_0266 or PAS_FragB_0064

9. Fructose-2,6-bisphosphate 2-phosphatase, EC 3.1.3.46
   H2O + beta-D-Fructose 2,6-bisphosphate => Phosphate + D-Fructose 6-phosphate  (cytosol)
   Genes: PAS_chr2-1_0110 or PAS_chr2-1_0870

Genes: PAS_chr2-1_0110, PAS_chr2-1_0870, PAS_chr2-1_0093, PAS_chr3_0870, PAS_chr3_1115, PAS_chr2-2_0060, PAS_chr4_0266, PAS_FragB_0064, PAS_chr2-2_0053

Subsystem: Fructose and Mannose Metabolism